# Metabolic pathways - Enterobacter adelaidei (part 2 of 10)
KEGG pathway eax01100
Organism: Enterobacter adelaidei (Prokaryotes > Bacteria > Enterobacteria > Enterobacter)
Derived from the reference map by orthology, which does not show that the pathway is active here.
Only part of this genome's gene assignments is listed here.

De novo purine biosynthesis, PRPP + glutamine => IMP (module M00048, complete in this genome):
Step 9: 1-(5'-Phosphoribosyl)-5-amino-4-(N-succinocarboxamide)-imidazole <=> 1-(5'-Phosphoribosyl)-5-amino-4-imidazolecarboxamide. 1-(5'-Phosphoribosyl)-5-amino-4-(N-succinocarboxamide)-imidazole <=> Fumarate + 1-(5'-Phosphoribosyl)-5-amino-4-imidazolecarboxamide (R04559, EC 4.3.2.2). Catalysed by adenylosuccinate lyase: purB (AAHF05_08810).
Step 10: 1-(5'-Phosphoribosyl)-5-amino-4-imidazolecarboxamide <=> 1-(5'-Phosphoribosyl)-5-formamido-4-imidazolecarboxamide. 10-Formyltetrahydrofolate + 1-(5'-Phosphoribosyl)-5-amino-4-imidazolecarboxamide <=> Tetrahydrofolate + 1-(5'-Phosphoribosyl)-5-formamido-4-imidazolecarboxamide (R04560, EC 2.1.2.3). Catalysed by phosphoribosylaminoimidazolecarboxamide formyltransferase / IMP cyclohydrolase: purH (AAHF05_01190).
Step 11: 1-(5'-Phosphoribosyl)-5-formamido-4-imidazolecarboxamide <=> IMP. IMP + H2O <=> 1-(5'-Phosphoribosyl)-5-formamido-4-imidazolecarboxamide (R01127, EC 3.5.4.10). Catalysed by phosphoribosylaminoimidazolecarboxamide formyltransferase / IMP cyclohydrolase: purH.

Pentose phosphate pathway (Pentose phosphate cycle) (module M00004, complete in this genome):
Step 1: beta-D-Glucose 6-phosphate <=> D-Glucono-1,5-lactone 6-phosphate. beta-D-Glucose 6-phosphate + NADP+ <=> D-Glucono-1,5-lactone 6-phosphate + NADPH + H+ (R02736, EC 1.1.1.363, 1.1.1.49). Catalysed by glucose-6-phosphate 1-dehydrogenase: zwf (AAHF05_13160). Alternatively: beta-D-Glucose 6-phosphate + NAD+ <=> D-Glucono-1,5-lactone 6-phosphate + NADH + H+ (R10907, EC 1.1.1.363). Catalysed by glucose-6-phosphate 1-dehydrogenase: zwf.
Step 2: D-Glucono-1,5-lactone 6-phosphate <=> 6-Phospho-D-gluconate. D-Glucono-1,5-lactone 6-phosphate + H2O <=> 6-Phospho-D-gluconate (R02035, EC 3.1.1.31). Catalysed by 6-phosphogluconolactonase: AAHF05_02380, pgl (AAHF05_06380).
Step 3: 6-Phospho-D-gluconate <=> D-Ribulose 5-phosphate. 6-Phospho-D-gluconate + NADP+ <=> D-Ribulose 5-phosphate + CO2 + NADPH + H+ (R01528, EC 1.1.1.44). Catalysed by 6-phosphogluconate dehydrogenase: gndA (AAHF05_14360). Alternatively: 6-Phospho-D-gluconate + NAD+ <=> D-Ribulose 5-phosphate + CO2 + NADH + H+ (R10221, EC 1.1.1.343). Catalysed by 6-phosphogluconate dehydrogenase: gndA.
Step 4: D-Ribulose 5-phosphate <=> D-Xylulose 5-phosphate (R01529, EC 5.1.3.1). Catalysed by ribulose-phosphate 3-epimerase: rpe (AAHF05_20795).
Step 5: From the product of step 3: D-Ribulose 5-phosphate <=> D-Ribose 5-phosphate. D-Ribose 5-phosphate <=> D-Ribulose 5-phosphate (R01056, EC 5.3.1.6). Catalysed by ribose 5-phosphate isomerase A: rpiA (AAHF05_18560).
Step 6: D-Ribose 5-phosphate + D-Xylulose 5-phosphate <=> Sedoheptulose 7-phosphate + D-Glyceraldehyde 3-phosphate. Sedoheptulose 7-phosphate + D-Glyceraldehyde 3-phosphate <=> D-Ribose 5-phosphate + D-Xylulose 5-phosphate (R01641, EC 2.2.1.1). Catalysed by transketolase: AAHF05_13615, AAHF05_13620, AAHF05_15365, AAHF05_15370, tkt (AAHF05_16280), tkt (AAHF05_18600).
Step 7: Sedoheptulose 7-phosphate + D-Glyceraldehyde 3-phosphate <=> D-Erythrose 4-phosphate + D-Fructose 6-phosphate (R08575, EC 2.2.1.2). Catalysed by transaldolase: tal (AAHF05_03225), tal (AAHF05_16275).
Step 8: D-Erythrose 4-phosphate + D-Xylulose 5-phosphate <=> D-Fructose 6-phosphate + D-Glyceraldehyde 3-phosphate. D-Fructose 6-phosphate + D-Glyceraldehyde 3-phosphate <=> D-Erythrose 4-phosphate + D-Xylulose 5-phosphate (R01067, EC 2.2.1.1). Catalysed by transketolase: AAHF05_13615, AAHF05_13620, AAHF05_15365, AAHF05_15370, tkt.
Step 9: D-Fructose 6-phosphate <=> alpha-D-Glucose 6-phosphate. alpha-D-Glucose 6-phosphate <=> D-Fructose 6-phosphate (R13199, EC 5.3.1.9). Catalysed by glucose-6-phosphate isomerase: pgi (AAHF05_01275); glucose-6-phosphate isomerase, archaeal: AAHF05_03300, AAHF05_03305.
Step 10: alpha-D-Glucose 6-phosphate <=> beta-D-Glucose 6-phosphate (R02739, EC 5.1.3.15, 5.3.1.9). Catalysed by glucose-6-phosphate 1-epimerase: AAHF05_08940; glucose-6-phosphate isomerase: pgi; glucose-6-phosphate isomerase, archaeal: AAHF05_03300, AAHF05_03305.

Valine/isoleucine biosynthesis, pyruvate => valine / 2-oxobutanoate => isoleucine (module M00019, complete in this genome):
Step 1: Pyruvate <=> (S)-2-Acetolactate. (S)-2-Acetolactate + CO2 <=> 2 Pyruvate (R00226, EC 2.2.1.6). Catalysed by acetolactate synthase I/II/III large subunit: ilvB (AAHF05_00170), ilvI (AAHF05_03515), alsS (AAHF05_05470), ilvG (AAHF05_21685); acetolactate synthase I/III small subunit: ilvN (AAHF05_00175), ilvN (AAHF05_03520); acetolactate synthase II small subunit: ilvM (AAHF05_21680).
Step 2: (S)-2-Acetolactate <=> 3-Hydroxy-3-methyl-2-oxobutanoic acid (R05071, EC 1.1.1.86). Catalysed by ketol-acid reductoisomerase: ilvC (AAHF05_21655).
Step 3: 3-Hydroxy-3-methyl-2-oxobutanoic acid => (R)-2,3-Dihydroxy-3-methylbutanoate. (R)-2,3-Dihydroxy-3-methylbutanoate + NADP+ <=> 3-Hydroxy-3-methyl-2-oxobutanoic acid + NADPH + H+ (R04440, EC 1.1.1.86). Catalysed by ketol-acid reductoisomerase: ilvC.
Alternative to steps 2-3: (S)-2-Acetolactate => (R)-2,3-Dihydroxy-3-methylbutanoate. (R)-2,3-Dihydroxy-3-methylbutanoate + NADP+ <=> (S)-2-Acetolactate + NADPH + H+ (R04439, EC 1.1.1.86). Catalysed by ketol-acid reductoisomerase: ilvC.
Step 4: (R)-2,3-Dihydroxy-3-methylbutanoate <=> 3-Methyl-2-oxobutanoic acid. (R)-2,3-Dihydroxy-3-methylbutanoate <=> 3-Methyl-2-oxobutanoic acid + H2O (R04441, EC 4.2.1.9). Catalysed by dihydroxy-acid dehydratase: ilvD (AAHF05_21670).
Step 5: 3-Methyl-2-oxobutanoic acid <=> L-Valine. L-Valine + 2-Oxoglutarate <=> 3-Methyl-2-oxobutanoic acid + L-Glutamate (R01214, EC 2.6.1.42). Catalysed by branched-chain amino acid aminotransferase: ilvE (AAHF05_21675).
Step 6: New starting compound: 2-Oxobutanoate <=> (S)-2-Aceto-2-hydroxybutanoate. Pyruvate + 2-Oxobutanoate <=> (S)-2-Aceto-2-hydroxybutanoate + CO2 (R08648, EC 2.2.1.6). Catalysed by acetolactate synthase I/II/III large subunit: ilvB, ilvI, alsS, ilvG; acetolactate synthase I/III small subunit: ilvN; acetolactate synthase II small subunit: ilvM.
Step 7: (S)-2-Aceto-2-hydroxybutanoate <=> (R)-3-Hydroxy-3-methyl-2-oxopentanoate (R05069, EC 1.1.1.86). Catalysed by ketol-acid reductoisomerase: ilvC.
Step 8: (R)-3-Hydroxy-3-methyl-2-oxopentanoate => (R)-2,3-Dihydroxy-3-methylpentanoate. (R)-2,3-Dihydroxy-3-methylpentanoate + NADP+ <=> (R)-3-Hydroxy-3-methyl-2-oxopentanoate + NADPH + H+ (R05068, EC 1.1.1.86). Catalysed by ketol-acid reductoisomerase: ilvC.
Step 9: (R)-2,3-Dihydroxy-3-methylpentanoate <=> (S)-3-Methyl-2-oxopentanoic acid. (R)-2,3-Dihydroxy-3-methylpentanoate <=> (S)-3-Methyl-2-oxopentanoic acid + H2O (R05070, EC 4.2.1.9). Catalysed by dihydroxy-acid dehydratase: ilvD.
Step 10: (S)-3-Methyl-2-oxopentanoic acid <=> L-Isoleucine. L-Isoleucine + 2-Oxoglutarate <=> (S)-3-Methyl-2-oxopentanoic acid + L-Glutamate (R02199, EC 2.6.1.42). Catalysed by branched-chain amino acid aminotransferase: ilvE.

Methionine salvage pathway (module M00034, complete in this genome):
Step 1: L-Methionine <=> S-Adenosyl-L-methionine. Orthophosphate + Diphosphate + S-Adenosyl-L-methionine <=> ATP + L-Methionine + H2O (R00177, EC 2.5.1.6). Catalysed by S-adenosylmethionine synthetase: metK (AAHF05_18630).
Step 2: S-Adenosyl-L-methionine <=> S-Adenosylmethioninamine. S-Adenosyl-L-methionine + H+ <=> S-Adenosylmethioninamine + CO2 (R00178, EC 4.1.1.50). Catalysed by S-adenosylmethionine decarboxylase: speD (AAHF05_03745).
Step 3: S-Adenosylmethioninamine <=> 5'-Methylthioadenosine. S-Adenosylmethioninamine + Putrescine <=> 5'-Methylthioadenosine + Spermidine (R01920, EC 2.5.1.16). Catalysed by spermidine synthase: speE (AAHF05_03750).
Step 4: 5'-Methylthioadenosine <=> 5-Methylthio-D-ribose. 5'-Methylthioadenosine + H2O <=> Adenine + 5-Methylthio-D-ribose (R01401, EC 3.2.2.9). Catalysed by adenosylhomocysteine nucleosidase: mtnN (AAHF05_03935).
Step 5: 5-Methylthio-D-ribose <=> S-Methyl-5-thio-D-ribose 1-phosphate. ATP + 5-Methylthio-D-ribose <=> ADP + S-Methyl-5-thio-D-ribose 1-phosphate (R04143, EC 2.7.1.100). Catalysed by 5-methylthioribose kinase: mtnK (AAHF05_05695).
Alternative to steps 4-5: 5'-Methylthioadenosine <=> S-Methyl-5-thio-D-ribose 1-phosphate. 5'-Methylthioadenosine + Orthophosphate <=> Adenine + S-Methyl-5-thio-D-ribose 1-phosphate (R01402, EC 2.4.2.28). Catalysed by purine-nucleoside/S-methyl-5'-thioadenosine phosphorylase / adenosine deaminase: yfiH (AAHF05_17045).
Step 6: S-Methyl-5-thio-D-ribose 1-phosphate <=> S-Methyl-5-thio-D-ribulose 1-phosphate (R04420, EC 5.3.1.23). Catalysed by methylthioribose-1-phosphate isomerase: mtnA (AAHF05_05700).
Step 7: S-Methyl-5-thio-D-ribulose 1-phosphate <=> 2,3-Diketo-5-methylthiopentyl-1-phosphate. S-Methyl-5-thio-D-ribulose 1-phosphate <=> 2,3-Diketo-5-methylthiopentyl-1-phosphate + H2O (R07392, EC 4.2.1.109). Catalysed by methylthioribulose-1-phosphate dehydratase: AAHF05_05720.
Step 8: 2,3-Diketo-5-methylthiopentyl-1-phosphate <=> 2-Hydroxy-3-keto-5-methylthiopentenyl-1-phosphate. Reaction R07393.
Step 9: 2-Hydroxy-3-keto-5-methylthiopentenyl-1-phosphate <=> 1,2-Dihydroxy-5-(methylthio)pent-1-en-3-one. Reaction R07394.
Alternative to steps 8-9: 2,3-Diketo-5-methylthiopentyl-1-phosphate <=> 1,2-Dihydroxy-5-(methylthio)pent-1-en-3-one. 2,3-Diketo-5-methylthiopentyl-1-phosphate + H2O <=> 1,2-Dihydroxy-5-(methylthio)pent-1-en-3-one + Orthophosphate (R07395, EC 3.1.3.77). Catalysed by enolase-phosphatase E1: mtnC (AAHF05_05715).
Step 10: 1,2-Dihydroxy-5-(methylthio)pent-1-en-3-one <=> 4-Methylthio-2-oxobutanoic acid. 1,2-Dihydroxy-5-(methylthio)pent-1-en-3-one + Oxygen <=> 4-Methylthio-2-oxobutanoic acid + Formate (R07364, EC 1.13.11.54). Catalysed by 1,2-dihydroxy-3-keto-5-methylthiopentene dioxygenase: AAHF05_05710.
Step 11: 4-Methylthio-2-oxobutanoic acid <=> L-Methionine. 4-Methylthio-2-oxobutanoic acid + L-Glutamate <=> L-Methionine + 2-Oxoglutarate (R07396, EC 2.6.1.57). Catalysed by aromatic-amino-acid transaminase: tyrB (AAHF05_01565).

Heme biosynthesis, plants and bacteria, glutamate => heme (module M00121, complete in this genome):
Step 1: L-Glutamate <=> L-Glutamyl-tRNA(Glu). tRNA(Glu) + L-Glutamate + ATP <=> L-Glutamyl-tRNA(Glu) + Diphosphate + AMP (R05578, EC 6.1.1.17). Catalysed by glutamyl-tRNA synthetase: gltX (AAHF05_16115).
Step 2: L-Glutamyl-tRNA(Glu) <=> (S)-4-Amino-5-oxopentanoate. L-Glutamyl-tRNA(Glu) + NADPH + H+ <=> (S)-4-Amino-5-oxopentanoate + tRNA(Glu) + NADP+ (R04109, EC 1.2.1.70). Catalysed by glutamyl-tRNA reductase: hemA (AAHF05_12520).
Step 3: (S)-4-Amino-5-oxopentanoate <=> 5-Aminolevulinate. 5-Aminolevulinate <=> (S)-4-Amino-5-oxopentanoate (R02272, EC 5.4.3.8). Catalysed by glutamate-1-semialdehyde 2,1-aminomutase: hemL (AAHF05_03910).
Step 4: 5-Aminolevulinate <=> Porphobilinogen. 2 5-Aminolevulinate <=> Porphobilinogen + 2 H2O (R00036, EC 4.2.1.24). Catalysed by porphobilinogen synthase: hemB (AAHF05_04500).
Step 5: Porphobilinogen <=> Hydroxymethylbilane. 4 Porphobilinogen + H2O <=> Hydroxymethylbilane + 4 Ammonia (R00084, EC 2.5.1.61). Catalysed by hydroxymethylbilane synthase: hemC (AAHF05_21520).
Step 6: Hydroxymethylbilane <=> Uroporphyrinogen III. Hydroxymethylbilane <=> Uroporphyrinogen III + H2O (R03165, EC 4.2.1.75). Catalysed by uroporphyrinogen-III synthase: hemD (AAHF05_21525).
Step 7: Uroporphyrinogen III <=> Coproporphyrinogen III. Uroporphyrinogen III <=> Coproporphyrinogen III + 4 CO2 (R03197, EC 4.1.1.37). Catalysed by uroporphyrinogen decarboxylase: hemE (AAHF05_01160).
Step 8: Coproporphyrinogen III <=> Protoporphyrinogen IX. Coproporphyrinogen III + Oxygen <=> Protoporphyrinogen IX + 2 CO2 + 2 H2O (R03220, EC 1.3.3.3). Catalysed by coproporphyrinogen III oxidase: hemF (AAHF05_16265). Alternatively: Coproporphyrinogen III + 2 S-Adenosyl-L-methionine <=> Protoporphyrinogen IX + 2 CO2 + 2 L-Methionine + 2 5'-Deoxyadenosine (R06895, EC 1.3.98.3). Catalysed by oxygen-independent coproporphyrinogen III oxidase: hemN (AAHF05_22170).
Step 9: Protoporphyrinogen IX <=> Protoporphyrin. Protoporphyrinogen IX + 3 Quinone <=> Protoporphyrin + 3 Hydroquinone (R09489, EC 1.3.5.3). Catalysed by menaquinone-dependent protoporphyrinogen oxidase: hemG (AAHF05_21320).
Step 10: Protoporphyrin <=> Heme. Protoporphyrin + Fe2+ <=> Heme + 2 H+ (R00310, EC 4.98.1.1). Catalysed by protoporphyrin/coproporphyrin ferrochelatase: hemH (AAHF05_05085).

Histidine biosynthesis, PRPP => histidine (module M00026, complete in this genome):
Step 1: 5-Phospho-alpha-D-ribose 1-diphosphate <=> 1-(5-Phospho-D-ribosyl)-ATP. 1-(5-Phospho-D-ribosyl)-ATP + Diphosphate <=> ATP + 5-Phospho-alpha-D-ribose 1-diphosphate (R01071, EC 2.4.2.17). Catalysed by ATP phosphoribosyltransferase: hisG (AAHF05_14305).
Step 2: 1-(5-Phospho-D-ribosyl)-ATP <=> Phosphoribosyl-AMP. 1-(5-Phospho-D-ribosyl)-ATP + H2O <=> Phosphoribosyl-AMP + Diphosphate (R04035, EC 3.6.1.31). Catalysed by phosphoribosyl-AMP cyclohydrolase / phosphoribosyl-ATP pyrophosphohydrolase: hisIE (AAHF05_14340).
Step 3: Phosphoribosyl-AMP <=> 5-(5-Phospho-D-ribosylaminoformimino)-1-(5-phosphoribosyl)-imidazole-4-carboxamide. Phosphoribosyl-AMP + H2O <=> 5-(5-Phospho-D-ribosylaminoformimino)-1-(5-phosphoribosyl)-imidazole-4-carboxamide (R04037, EC 3.5.4.19). Catalysed by phosphoribosyl-AMP cyclohydrolase / phosphoribosyl-ATP pyrophosphohydrolase: hisIE.
Step 4: 5-(5-Phospho-D-ribosylaminoformimino)-1-(5-phosphoribosyl)-imidazole-4-carboxamide <=> N-(5'-Phospho-D-1'-ribulosylformimino)-5-amino-1-(5''-phospho-D-ribosyl)-4-imidazolecarboxamide (R04640, EC 5.3.1.16). Catalysed by phosphoribosylformimino-5-aminoimidazole carboxamide ribotide isomerase: hisA (AAHF05_14330).
Step 5: N-(5'-Phospho-D-1'-ribulosylformimino)-5-amino-1-(5''-phospho-D-ribosyl)-4-imidazolecarboxamide <=> D-erythro-1-(Imidazol-4-yl)glycerol 3-phosphate. N-(5'-Phospho-D-1'-ribulosylformimino)-5-amino-1-(5''-phospho-D-ribosyl)-4-imidazolecarboxamide + L-Glutamine <=> D-erythro-1-(Imidazol-4-yl)glycerol 3-phosphate + 1-(5'-Phosphoribosyl)-5-amino-4-imidazolecarboxamide + L-Glutamate (R04558, EC 4.3.2.10). Catalysed by imidazole glycerol-phosphate synthase subunit HisF: hisF (AAHF05_14335); imidazole glycerol-phosphate synthase subunit HisH: hisH (AAHF05_14325).
Step 6: D-erythro-1-(Imidazol-4-yl)glycerol 3-phosphate <=> 3-(Imidazol-4-yl)-2-oxopropyl phosphate. D-erythro-1-(Imidazol-4-yl)glycerol 3-phosphate <=> 3-(Imidazol-4-yl)-2-oxopropyl phosphate + H2O (R03457, EC 4.2.1.19). Catalysed by imidazoleglycerol-phosphate dehydratase / histidinol-phosphatase: hisB (AAHF05_14320).
Step 7: 3-(Imidazol-4-yl)-2-oxopropyl phosphate <=> L-Histidinol phosphate. L-Histidinol phosphate + 2-Oxoglutarate <=> 3-(Imidazol-4-yl)-2-oxopropyl phosphate + L-Glutamate (R03243, EC 2.6.1.9). Catalysed by histidinol-phosphate aminotransferase: hisC (AAHF05_14315).
Step 8: L-Histidinol phosphate <=> L-Histidinol. L-Histidinol phosphate + H2O <=> L-Histidinol + Orthophosphate (R03013, EC 3.1.3.15). Catalysed by imidazoleglycerol-phosphate dehydratase / histidinol-phosphatase: hisB.
Step 9: L-Histidinol <=> L-Histidinal. L-Histidinol + NAD+ <=> L-Histidinal + NADH + H+ (R03012, EC 1.1.1.23). Catalysed by histidinol dehydrogenase: hisD (AAHF05_14310).
Step 10: L-Histidinal <=> L-Histidine. L-Histidinal + H2O + NAD+ <=> L-Histidine + NADH + H+ (R01163, EC 1.1.1.23). Catalysed by histidinol dehydrogenase: hisD.

KDO2-lipid A biosynthesis, Raetz pathway, LpxL-LpxM type (module M00060, complete in this genome):
Step 1: UDP-N-acetyl-alpha-D-glucosamine <=> UDP-3-O-(3-hydroxytetradecanoyl)-N-acetylglucosamine. (3R)-3-Hydroxytetradecanoyl-[acyl-carrier protein] + UDP-N-acetyl-alpha-D-glucosamine <=> Acyl-carrier protein + UDP-3-O-(3-hydroxytetradecanoyl)-N-acetylglucosamine (R04567, EC 2.3.1.129). Catalysed by UDP-N-acetylglucosamine acyltransferase: lpxA (AAHF05_04035).
Step 2: UDP-3-O-(3-hydroxytetradecanoyl)-N-acetylglucosamine <=> UDP-3-O-(3-hydroxytetradecanoyl)-D-glucosamine. UDP-3-O-(3-hydroxytetradecanoyl)-N-acetylglucosamine + H2O <=> UDP-3-O-(3-hydroxytetradecanoyl)-D-glucosamine + Acetate (R04587, EC 3.5.1.108). Catalysed by UDP-3-O-[3-hydroxymyristoyl] N-acetylglucosamine deacetylase: lpxC (AAHF05_03605).
Step 3: UDP-3-O-(3-hydroxytetradecanoyl)-D-glucosamine <=> UDP-2,3-bis(3-hydroxytetradecanoyl)glucosamine. UDP-3-O-(3-hydroxytetradecanoyl)-D-glucosamine + (3R)-3-Hydroxytetradecanoyl-[acyl-carrier protein] <=> UDP-2,3-bis(3-hydroxytetradecanoyl)glucosamine + Acyl-carrier protein (R04550, EC 2.3.1.191). Catalysed by UDP-3-O-[3-hydroxymyristoyl] glucosamine N-acyltransferase: lpxD (AAHF05_04025).
Step 4: UDP-2,3-bis(3-hydroxytetradecanoyl)glucosamine <=> Lipid X. UDP-2,3-bis(3-hydroxytetradecanoyl)glucosamine + H2O <=> UMP + Lipid X (R04549, EC 3.6.1.54). Catalysed by UDP-2,3-diacylglucosamine hydrolase: lpxH (AAHF05_05200).
Step 5: UDP-2,3-bis(3-hydroxytetradecanoyl)glucosamine + Lipid X <=> Lipid A disaccharide. UDP-2,3-bis(3-hydroxytetradecanoyl)glucosamine + Lipid X <=> UDP + Lipid A disaccharide (R04606, EC 2.4.1.182). Catalysed by lipid-A-disaccharide synthase: lpxB (AAHF05_04040).
Step 6: Lipid A disaccharide <=> 2,3,2'3'-Tetrakis(3-hydroxytetradecanoyl)-D-glucosaminyl-1,6-beta-D-glucosamine 1,4'-bisphosphate. ATP + Lipid A disaccharide <=> ADP + 2,3,2'3'-Tetrakis(3-hydroxytetradecanoyl)-D-glucosaminyl-1,6-beta-D-glucosamine 1,4'-bisphosphate (R04657, EC 2.7.1.130). Catalysed by tetraacyldisaccharide 4'-kinase: lpxK (AAHF05_07305).
Step 7: 2,3,2'3'-Tetrakis(3-hydroxytetradecanoyl)-D-glucosaminyl-1,6-beta-D-glucosamine 1,4'-bisphosphate <=> 3-Deoxy-D-manno-octulosonyl-lipid IV(A). 2,3,2'3'-Tetrakis(3-hydroxytetradecanoyl)-D-glucosaminyl-1,6-beta-D-glucosamine 1,4'-bisphosphate + CMP-3-deoxy-D-manno-octulosonate <=> 3-Deoxy-D-manno-octulosonyl-lipid IV(A) + CMP (R04658, EC 2.4.99.12). Catalysed by 3-deoxy-D-manno-octulosonic-acid transferase: waaA (AAHF05_00575).
Step 8: 3-Deoxy-D-manno-octulosonyl-lipid IV(A) <=> KDO2-lipid IVA. 3-Deoxy-D-manno-octulosonyl-lipid IV(A) + CMP-3-deoxy-D-manno-octulosonate <=> KDO2-lipid IVA + CMP (R05074, EC 2.4.99.13). Catalysed by 3-deoxy-D-manno-octulosonic-acid transferase: waaA.
Step 9: KDO2-lipid IVA <=> Lauroyl-KDO2-lipid IV(A). Dodecanoyl-[acyl-carrier protein] + KDO2-lipid IVA <=> Lauroyl-KDO2-lipid IV(A) + Acyl-carrier protein (R05146, EC 2.3.1.241). Catalysed by Kdo2-lipid IVA lauroyltransferase/acyltransferase: AAHF05_08425, AAHF05_11645.
Step 10: Lauroyl-KDO2-lipid IV(A) <=> KDO2-lipid A. Tetradecanoyl-[acp] + Lauroyl-KDO2-lipid IV(A) <=> KDO2-lipid A + Acyl-carrier protein (R05075, EC 2.3.1.243). Catalysed by lauroyl-Kdo2-lipid IVA myristoyltransferase: lpxM (AAHF05_13175).

Glycolysis (Embden-Meyerhof pathway), glucose => pyruvate (module M00001, complete in this genome):
Step 1: alpha-D-Glucose <=> alpha-D-Glucose 6-phosphate. ATP + alpha-D-Glucose <=> ADP + alpha-D-Glucose 6-phosphate (R01786, EC 2.7.1.2). Catalysed by glucokinase: glk (AAHF05_16055).
Step 2: alpha-D-Glucose 6-phosphate <=> D-Fructose 6-phosphate. Reaction R13199 (pgi, AAHF05_03300, AAHF05_03305), as in step 9 of module M00004.
Step 3: D-Fructose 6-phosphate <=> D-Fructose 1,6-bisphosphate. ATP + D-Fructose 6-phosphate <=> ADP + D-Fructose 1,6-bisphosphate (R00756, EC 2.7.1.11). Catalysed by 6-phosphofructokinase 1: pfkA (AAHF05_21975); 6-phosphofructokinase 2: pfkB (AAHF05_09170).
Step 4: D-Fructose 1,6-bisphosphate <=> Glycerone phosphate + D-Glyceraldehyde 3-phosphate (R01068, EC 4.1.2.13). Catalysed by fructose-bisphosphate aldolase, class II: AAHF05_01690, fbaA (AAHF05_18585); fructose-bisphosphate aldolase, class I: fbaB (AAHF05_14630).
Step 5: Glycerone phosphate <=> D-Glyceraldehyde 3-phosphate. D-Glyceraldehyde 3-phosphate <=> Glycerone phosphate (R01015, EC 5.3.1.1). Catalysed by triosephosphate isomerase (TIM): tpiA (AAHF05_21955).
Step 6: D-Glyceraldehyde 3-phosphate <=> 3-Phospho-D-glyceroyl phosphate. D-Glyceraldehyde 3-phosphate + Orthophosphate + NAD+ <=> 3-Phospho-D-glyceroyl phosphate + NADH + H+ (R01061, EC 1.2.1.12). Catalysed by glyceraldehyde 3-phosphate dehydrogenase (phosphorylating): gapA (AAHF05_08945), gap (AAHF05_10620), gap (AAHF05_12800).
Step 7: 3-Phospho-D-glyceroyl phosphate <=> 3-Phospho-D-glycerate. ATP + 3-Phospho-D-glycerate <=> ADP + 3-Phospho-D-glyceroyl phosphate (R01512, EC 2.7.2.3). Catalysed by phosphoglycerate kinase: pgk (AAHF05_18590).
Step 8: 3-Phospho-D-glycerate <=> 2-Phospho-D-glycerate. 2-Phospho-D-glycerate <=> 3-Phospho-D-glycerate (R01518, EC 5.4.2.11, 5.4.2.12). Catalysed by 2,3-bisphosphoglycerate-dependent phosphoglycerate mutase: gpmA (AAHF05_06320); 2,3-bisphosphoglycerate-independent phosphoglycerate mutase: gpmM (AAHF05_00655); 2,3-bisphosphoglycerate-dependent phosphoglycerate mutase: gpmB (AAHF05_03145).
Step 9: 2-Phospho-D-glycerate <=> Phosphoenolpyruvate. 2-Phospho-D-glycerate <=> Phosphoenolpyruvate + H2O (R00658, EC 4.2.1.11). Catalysed by enolase 1/2/3: eno (AAHF05_18055).
Step 10: Phosphoenolpyruvate <=> Pyruvate. ATP + Pyruvate <=> ADP + Phosphoenolpyruvate (R00200, EC 2.7.1.40). Catalysed by pyruvate kinase: pykF (AAHF05_09450), pyk (AAHF05_13170).

Lysine biosynthesis, succinyl-DAP pathway, aspartate => lysine (module M00016, complete in this genome):
Step 1: L-Aspartate <=> 4-Phospho-L-aspartate. ATP + L-Aspartate <=> ADP + 4-Phospho-L-aspartate (R00480, EC 2.7.2.4). Catalysed by aspartate kinase: lysC (AAHF05_01270); bifunctional aspartokinase / homoserine dehydrogenase 1: thrA (AAHF05_03195); bifunctional aspartokinase / homoserine dehydrogenase 2: AAHF05_21865.
Step 2: 4-Phospho-L-aspartate <=> L-Aspartate 4-semialdehyde. L-Aspartate 4-semialdehyde + Orthophosphate + NADP+ <=> 4-Phospho-L-aspartate + NADPH + H+ (R02291, EC 1.2.1.11). Catalysed by aspartate-semialdehyde dehydrogenase: asd (AAHF05_10150), asd (AAHF05_21000).
Step 3: L-Aspartate 4-semialdehyde <=> (2S,4S)-4-Hydroxy-2,3,4,5-tetrahydrodipicolinate. L-Aspartate 4-semialdehyde + Pyruvate <=> (2S,4S)-4-Hydroxy-2,3,4,5-tetrahydrodipicolinate + H2O (R10147, EC 4.3.3.7). Catalysed by 4-hydroxy-tetrahydrodipicolinate synthase: dapA (AAHF05_16390).
Step 4: (2S,4S)-4-Hydroxy-2,3,4,5-tetrahydrodipicolinate <=> 2,3,4,5-Tetrahydrodipicolinate. 2,3,4,5-Tetrahydrodipicolinate + NAD+ + H2O <=> (2S,4S)-4-Hydroxy-2,3,4,5-tetrahydrodipicolinate + NADH + H+ (R04198, EC 1.17.1.8). Catalysed by 4-hydroxy-tetrahydrodipicolinate reductase: dapB (AAHF05_03340). Alternatively: 2,3,4,5-Tetrahydrodipicolinate + NADP+ + H2O <=> (2S,4S)-4-Hydroxy-2,3,4,5-tetrahydrodipicolinate + NADPH + H+ (R04199, EC 1.17.1.8). Catalysed by 4-hydroxy-tetrahydrodipicolinate reductase: dapB.
Step 5: 2,3,4,5-Tetrahydrodipicolinate <=> N-Succinyl-2-L-amino-6-oxoheptanedioate. Succinyl-CoA + 2,3,4,5-Tetrahydrodipicolinate + H2O <=> CoA + N-Succinyl-2-L-amino-6-oxoheptanedioate (R04365, EC 2.3.1.117). Catalysed by 2,3,4,5-tetrahydropyridine-2,6-dicarboxylate N-succinyltransferase: dapD (AAHF05_03960).
Step 6: N-Succinyl-2-L-amino-6-oxoheptanedioate <=> N-Succinyl-LL-2,6-diaminoheptanedioate. N-Succinyl-LL-2,6-diaminoheptanedioate + 2-Oxoglutarate <=> N-Succinyl-2-L-amino-6-oxoheptanedioate + L-Glutamate (R04475, EC 2.6.1.17). Catalysed by acetylornithine/N-succinyldiaminopimelate aminotransferase: AAHF05_20735.
Step 7: N-Succinyl-LL-2,6-diaminoheptanedioate <=> LL-2,6-Diaminoheptanedioate. N-Succinyl-LL-2,6-diaminoheptanedioate + H2O <=> Succinate + LL-2,6-Diaminoheptanedioate (R02734, EC 3.5.1.18). Catalysed by succinyl-diaminopimelate desuccinylase: dapE (AAHF05_16355).
Step 8: LL-2,6-Diaminoheptanedioate <=> meso-2,6-Diaminoheptanedioate (R02735, EC 5.1.1.7). Catalysed by diaminopimelate epimerase: dapF (AAHF05_21500).
Step 9: meso-2,6-Diaminoheptanedioate <=> L-Lysine. meso-2,6-Diaminoheptanedioate <=> L-Lysine + CO2 (R00451, EC 4.1.1.20). Catalysed by diaminopimelate decarboxylase: lysA (AAHF05_18315).

Methionine biosynthesis, aspartate => homoserine => methionine (module M00017, complete in this genome):
Step 1: L-Aspartate <=> 4-Phospho-L-aspartate. Reaction R00480 (lysC, thrA, AAHF05_21865), as in step 1 of module M00016.
Step 2: 4-Phospho-L-aspartate <=> L-Aspartate 4-semialdehyde. Reaction R02291 (asd), as in step 2 of module M00016.
Step 3: L-Aspartate 4-semialdehyde <=> L-Homoserine. L-Homoserine + NAD+ <=> L-Aspartate 4-semialdehyde + NADH + H+ (R01773, EC 1.1.1.3). Catalysed by bifunctional aspartokinase / homoserine dehydrogenase 1: thrA; bifunctional aspartokinase / homoserine dehydrogenase 2: AAHF05_21865. Alternatively: L-Homoserine + NADP+ <=> L-Aspartate 4-semialdehyde + NADPH + H+ (R01775, EC 1.1.1.3). Catalysed by bifunctional aspartokinase / homoserine dehydrogenase 1: thrA; bifunctional aspartokinase / homoserine dehydrogenase 2: AAHF05_21865.
Step 4: L-Homoserine <=> O-Succinyl-L-homoserine. Succinyl-CoA + L-Homoserine <=> CoA + O-Succinyl-L-homoserine (R01777, EC 2.3.1.46). Catalysed by homoserine O-succinyltransferase/O-acetyltransferase: metA (AAHF05_01210).
Step 5: O-Succinyl-L-homoserine <=> L-Cystathionine. O-Succinyl-L-homoserine + L-Cysteine <=> L-Cystathionine + Succinate (R03260, EC 2.5.1.48). Catalysed by cystathionine gamma-synthase: metB (AAHF05_21870).
Step 6: From the product of step 3: L-Homoserine <=> O-Phospho-L-homoserine. ATP + L-Homoserine <=> ADP + O-Phospho-L-homoserine (R01771, EC 2.7.1.39). Catalysed by homoserine kinase: thrB (AAHF05_03200).
Step 7: O-Phospho-L-homoserine <=> L-Cystathionine. Reaction R13363.
Step 8: L-Cystathionine <=> L-Homocysteine. L-Cystathionine + H2O <=> L-Homocysteine + Ammonia + Pyruvate (R01286, EC 4.4.1.13). Catalysed by cysteine-S-conjugate beta-lyase: metC (AAHF05_19090); cysteine-S-conjugate beta-lyase: AAHF05_09760.
Step 9: L-Homocysteine <=> L-Methionine. 5-Methyltetrahydrofolate + L-Homocysteine <=> Tetrahydrofolate + L-Methionine (R00946, EC 2.1.1.13). Catalysed by 5-methyltetrahydrofolate--homocysteine methyltransferase: metH (AAHF05_01235). Alternatively: 5-Methyltetrahydropteroyltri-L-glutamate + L-Homocysteine <=> Tetrahydropteroyltri-L-glutamate + L-Methionine (R04405, EC 2.1.1.14). Catalysed by 5-methyltetrahydropteroyltriglutamate--homocysteine methyltransferase: AAHF05_10575, metE (AAHF05_21415).

Cobalamin biosynthesis, cobyrinate a,c-diamide => cobalamin (module M00122, complete in this genome):
Step 1: Cob(II)yrinate a,c diamide <=> Adenosyl cobyrinate a,c diamide. 2 ATP + 2 Cob(II)yrinate a,c diamide + [Reduced NADPH---hemoprotein reductase] <=> 2 Triphosphate + 2 Adenosyl cobyrinate a,c diamide + [Oxidized NADPH---hemoprotein reductase] (R12184, EC 2.5.1.17). Catalysed by cob(I)alamin adenosyltransferase: cobO (AAHF05_07620), cobO (AAHF05_12180).
Step 2: Adenosyl cobyrinate a,c diamide <=> Adenosyl cobyrinate hexaamide. Adenosyl cobyrinate a,c diamide + 4 L-Glutamine + 4 ATP + 4 H2O <=> Adenosyl cobyrinate hexaamide + 4 L-Glutamate + 4 Orthophosphate + 4 ADP (R05225, EC 6.3.5.10). Catalysed by adenosylcobyric acid synthase: AAHF05_07775.
Step 3: Adenosyl cobyrinate hexaamide <=> Adenosyl cobinamide. ATP + Adenosyl cobyrinate hexaamide + (R)-1-Aminopropan-2-ol <=> ADP + Orthophosphate + Adenosyl cobinamide (R07302, EC 6.3.1.10). Catalysed by adenosylcobinamide-phosphate synthase: cbiB (AAHF05_07700).
Step 4: Adenosyl cobinamide <=> Adenosyl cobinamide phosphate. Adenosyl cobinamide + ATP <=> Adenosyl cobinamide phosphate + ADP (R05221, EC 2.7.1.156). Catalysed by adenosylcobinamide kinase / adenosylcobinamide-phosphate guanylyltransferase: cobU (AAHF05_07780). Alternatively: Adenosyl cobinamide + GTP <=> Adenosyl cobinamide phosphate + GDP (R06558, EC 2.7.1.156). Catalysed by adenosylcobinamide kinase / adenosylcobinamide-phosphate guanylyltransferase: cobU.
Alternative to steps 3-4: Adenosyl cobyrinate hexaamide <=> Adenosyl cobinamide phosphate. Adenosyl cobyrinate hexaamide + D-1-Aminopropan-2-ol O-phosphate + ATP <=> Adenosyl cobinamide phosphate + ADP + Orthophosphate (R06529, EC 6.3.1.10). Catalysed by adenosylcobinamide-phosphate synthase: cbiB.
Step 5: Adenosyl cobinamide phosphate <=> Adenosine-GDP-cobinamide. Adenosyl cobinamide phosphate + GTP <=> Adenosine-GDP-cobinamide + Diphosphate (R05222, EC 2.7.7.62). Catalysed by adenosylcobinamide kinase / adenosylcobinamide-phosphate guanylyltransferase: cobU.
Step 6: New starting compound: Dimethylbenzimidazole <=> N1-(5-Phospho-alpha-D-ribosyl)-5,6-dimethylbenzimidazole. Nicotinate D-ribonucleotide + Dimethylbenzimidazole <=> Nicotinate + N1-(5-Phospho-alpha-D-ribosyl)-5,6-dimethylbenzimidazole + H+ (R04148, EC 2.4.2.21). Catalysed by nicotinate-nucleotide--dimethylbenzimidazole phosphoribosyltransferase: cobT (AAHF05_07795).
Step 7: N1-(5-Phospho-alpha-D-ribosyl)-5,6-dimethylbenzimidazole <=> alpha-Ribazole. N1-(5-Phospho-alpha-D-ribosyl)-5,6-dimethylbenzimidazole + H2O <=> alpha-Ribazole + Orthophosphate (R04594, EC 3.1.3.73). Catalysed by alpha-ribazole phosphatase: cobC (AAHF05_07790).
Step 8: Adenosine-GDP-cobinamide + alpha-Ribazole <=> Cobamide coenzyme. Cobamide coenzyme + GMP <=> Adenosine-GDP-cobinamide + alpha-Ribazole (R05223, EC 2.7.8.26). Catalysed by adenosylcobinamide-GDP ribazoletransferase: cobS (AAHF05_07785).

Pimeloyl-ACP biosynthesis, BioC-BioH pathway, malonyl-ACP => pimeloyl-ACP (module M00572, complete in this genome):
Step 1: Malonyl-[acyl-carrier protein] <=> Malonyl-[acp] methyl ester. S-Adenosyl-L-methionine + Malonyl-[acyl-carrier protein] <=> S-Adenosyl-L-homocysteine + Malonyl-[acp] methyl ester (R09543, EC 2.1.1.197). Catalysed by malonyl-CoA O-methyltransferase: bioC (AAHF05_06435).
